One subsystem of Path2Models BMID000000140775, a genome-scale metabolic model of Clostridium difficile (strain CD196): 8 reactions and 18 genes.
The model assigns no subsystems; reactions are grouped by the KEGG pathway of their KEGG reaction, so a group may be only a fragment of its pathway. Arrows are two-way because the pipeline did not curate directions.

- H(+) + crotonoyl-CoA(4-) + FADH2 <=> H(+) + butanoyl-CoA + FAD in the intracellular. Butanoyl-CoA:oxygen 2-oxidoreductase (EC 1.3.3.6, 1.3.8.1, 1.3.8.7, 1.3.99.-, 1.3.99.2, 1.3.99.3), encoded by CD196_0384 or CD196_0931.
- CoA + 3-oxohexanoyl-CoA <=> acetyl-CoA(4-) + butanoyl-CoA in the intracellular. butanoyl-CoA:acetyl-CoA C-butanoyltransferase (EC 2.3.1.155, 2.3.1.16, 2.3.1.9), encoded by CD196_0936 or CD196_2517 or CD196_2758.
- CoA + acetoacetyl-CoA(4-) <=> 2 acetyl-CoA(4-) in the intracellular. Acetyl-CoA:acetyl-CoA C-acetyltransferase (EC 2.3.1.16, 2.3.1.9), encoded by CD196_0936 or CD196_2517 or CD196_2758.
- H(+) + FADH2 + trans-hex-2-enoyl-CoA <=> H(+) + hexanoyl-CoA + FAD in the intracellular. Hexanoyl-CoA:(acceptor) 2,3-oxidoreductase (EC 1.3.3.6, 1.3.8.1, 1.3.8.7, 1.3.8.8, 1.3.99.-, 1.3.99.13, 1.3.99.2, 1.3.99.3), encoded by CD196_0384 or CD196_0931.
- H2O + crotonoyl-CoA(4-) <=> (S)-3-hydroxybutanoyl-CoA(4-) in the intracellular. (S)-3-Hydroxybutanoyl-CoA hydro-lyase (EC 4.2.1.-, 4.2.1.116, 4.2.1.17, 4.2.1.55), encoded by CD196_0750 or CD196_0934 or MetaCyc_GJED_834_MONOMER or MetaCyc_GJED_1020_MONOMER.
- H(+) + NADH(2-) + acetoacetyl-CoA(4-) <=> (S)-3-hydroxybutanoyl-CoA(4-) + NAD(+) in the intracellular. (S)-3-Hydroxybutanoyl-CoA:NAD+ oxidoreductase (EC 1.1.1.157, 1.1.1.211, 1.1.1.35), encoded by CD196_0935.
- H(+) + NADH(2-) + aldehyde <=> NAD(+) + a primary alcohol in the intracellular. primary_alcohol:NAD+ oxidoreductase (EC 1.1.1.1, 1.1.1.71), encoded by CD196_0353 or CD196_2185 or CD196_2753 or MetaCyc_GJED_441_MONOMER or MetaCyc_GJED_2843_MONOMER or MetaCyc_GJED_2885_MONOMER.
- H2O + aldehyde + NAD(+) <=> 2 H(+) + NADH(2-) + fatty acid anion in the intracellular. Aldehyde:NAD+ oxidoreductase (EC 1.2.1.3, 1.2.1.5), encoded by CD196_2070 or MetaCyc_GJED_2153_MONOMER.

Subsystem: Fatty acid degradation